model_updatedBiggDatabase (BioSystemsUM/bit-analysis): Reactions with no subsystem (part 3 of 5)
Organism: an organism or community that the file does not name
640 reactions and 453 genes.

243. atp c+cmp c⇌adp c+cdp c, EC 2.7.4.25, 2.7.4.14
   cmp c CMP C9H12N3O8P + atp c ATP C10H12N5O13P3 <=> adp c ADP C10H12N5O10P2 + cdp c CDP C9H12N3O11P2  (cytosol)
   Genes: NP_216228

244. cdp c+trdrd c→dcdp c+h2o c+trdox c, EC 1.17.4.1
   cdp c CDP C9H12N3O11P2 + trdrd c Reduced thioredoxin => dcdp c DCDP C9H12N3O10P2 + trdox c Oxidized thioredoxin + h2o c H2O H2O  (cytosol)
   Genes: (YP_177921 and YP_177853 and NP_217567) or NP_215084

245. atp c+dcmp c⇌adp c+dcdp c, EC 2.7.4.25, 2.7.4.14, 2.7.4.13
   dcmp c DCMP C9H12N3O7P + atp c ATP C10H12N5O13P3 <=> adp c ADP C10H12N5O10P2 + dcdp c DCDP C9H12N3O10P2  (cytosol)
   Genes: NP_216228

246. atp c+dcdp c⇌adp c+dctp c, EC 2.7.4.6
   dcdp c DCDP C9H12N3O10P2 + atp c ATP C10H12N5O13P3 <=> adp c ADP C10H12N5O10P2 + dctp c DCTP C9H12N3O13P3  (cytosol)
   Genes: NP_216961

247. h c+nadph c+trdox c→nadp c+trdrd c, EC 1.6.4.5, 1.8.1.9
   h c H+ + nadph c Nicotinamide adenine dinucleotide phosphate - reduced + trdox c Oxidized thioredoxin => nadp c Nicotinamide adenine dinucleotide phosphate + trdrd c Reduced thioredoxin  (cytosol)
   Genes: YP_177756 or NP_218430 or NP_214976

248. h c+nadph c+Lglyald c⇌glyc c+nadp c, EC 1.1.1.372
   h c H+ + nadph c Nicotinamide adenine dinucleotide phosphate - reduced + Lglyald c L Glyceraldehyde C3H6O3 <=> glyc c Glycerol + nadp c Nicotinamide adenine dinucleotide phosphate  (cytosol)
   Genes: NP_216814

249. atp c+glyc c+h c→adp c+sng3p c
   h c H+ + glyc c Glycerol + atp c ATP C10H12N5O13P3 => adp c ADP C10H12N5O10P2 + sng3p c Sn-glycerol-3-phosphate  (cytosol)
   Genes: NP_218213

250. etoh c+nadp c⇌acald c+h c+nadph c, EC 1.1.1.71, 1.1.1.1, 1.1.1.2, 1.1.1.21, 1.1.1.184
   etoh c Ethanol + nadp c Nicotinamide adenine dinucleotide phosphate <=> acald c Acetaldehyde + h c H+ + nadph c Nicotinamide adenine dinucleotide phosphate - reduced  (cytosol)
   Genes: NP_216411 or YP_177754 or NP_217561 or NP_216378 or NP_217602

251. atp c+h c+pan4p c→dpcoa c+ppi c, EC 2.7.7.3
   pan4p c Pantetheine 4'-phosphate + h c H+ + atp c ATP C10H12N5O13P3 => ppi c Diphosphate + dpcoa c Dephospho-CoA  (cytosol)
   Genes: NP_217481

252. atp c+gly c+pram c⇌adp c+gar c+h c+pi c, EC 6.3.4.13
   gly c Glycine + pram c 5-Phospho-beta-D-ribosylamine + atp c ATP C10H12N5O13P3 <=> pi c Phosphate + adp c ADP C10H12N5O10P2 + h c H+ + gar c N1-(5-Phospho-D-ribosyl)glycinamide  (cytosol)
   Genes: NP_215286

253. dhap c+h c+nadh c→glyc3p c+nad c, EC 1.1.1.94, 1.1.1.8
   h c H+ + nadh c Nicotinamide adenine dinucleotide - reduced + dhap c Dihydroxyacetone phosphate => glyc3p c Glycerol 3-phosphate + nad c Nicotinamide adenine dinucleotide  (cytosol)
   Genes: NP_215078 or NP_217498

254. h2o c+lald L c+nad c→2.0h c+lac L c+nadh c, EC 1.2.1.22
   nad c Nicotinamide adenine dinucleotide + lald L c L-Lactaldehyde + h2o c H2O H2O => 2 h c H+ + nadh c Nicotinamide adenine dinucleotide - reduced + lac L c L-Lactate  (cytosol)
   Genes: NP_215267 or YP_177953 or NP_214972 or NP_215703 or NP_214737 or NP_215282 or NP_214748 or NP_214661 or NP_216247 or NP_217374

255. h c+nadph c+t2eacp c→nadp c+hexacp c
   h c H+ + nadph c Nicotinamide adenine dinucleotide phosphate - reduced + t2eacp c Trans hex-2-enoyl-[acp] => hexacp c Hexanoyl acyl carrier protein + nadp c Nicotinamide adenine dinucleotide phosphate  (cytosol)
   Genes: NP_218070 or NP_214535

256. h c+hexacp c+malacp c→co2 c+hacp c+ox3xooctacp c
   h c H+ + hexacp c Hexanoyl acyl carrier protein + malacp_c_Malonyl acyl carrier protein => co2 c CO2 CO2 + ox3xooctacp c 3-oxo-octanoyl-[acp] + hacp c Holo[acp]  (cytosol)
   Genes: NP_216761 and NP_216762 and NP_215047

257. arab L c+h c+nadph c⇌nadp c+abt L c, EC 1.1.1.2, 1.1.1.21
   h c H+ + nadph c Nicotinamide adenine dinucleotide phosphate - reduced + arab L c L-Arabinose <=> abt L c L Arabinitol C5H12O5 + nadp c Nicotinamide adenine dinucleotide phosphate  (cytosol)
   Genes: NP_217487

258. h c+h2mb4p c+nadh c→h2o c+ipdp c+nad c, EC 1.17.1.2
   h c H+ + nadh c Nicotinamide adenine dinucleotide - reduced + h2mb4p c 1-hydroxy-2-methyl-2-(E)-butenyl 4-diphosphate => nad c Nicotinamide adenine dinucleotide + ipdp c Isopentenyl diphosphate + h2o c H2O H2O  (cytosol)
   Genes: YP_177967 or YP_177788

259. fald c+h2o c+nad c→for c+2.0h c+nadh c, EC 1.2.1.46
   fald c Formaldehyde + nad c Nicotinamide adenine dinucleotide + h2o c H2O H2O => for c Formate + 2 h c H+ + nadh c Nicotinamide adenine dinucleotide - reduced  (cytosol)
   Genes: NP_215267 or YP_177953 or NP_214972 or NP_215703 or NP_214737 or NP_215282 or NP_214748 or NP_214661 or NP_216247 or NP_217374

260. akg c+h c+ichor c→2shchc c+co2 c+pyr c, EC 4.1.1.71, 4.2.99.20, 2.2.1.9, 2.5.1.64
   akg c 2-Oxoglutarate + h c H+ + ichor c Isochorismate => co2 c CO2 CO2 + 2shchc c 2-Succinyl-6-hydroxy-2,4-cyclohexadiene-1-carboxylate + pyr c Pyruvate  (cytosol)
   Genes: NP_215069

261. h c+2.0pyr c→alac S c+co2 c, EC 2.2.1.6
   h c H+ + 2 pyr c Pyruvate => co2 c CO2 CO2 + alac S c (S)-2-Acetolactate  (cytosol)
   Genes: (NP_214632 and NP_216336 and YP_177917 and NP_217987 and NP_217518) or NP_217987

262. mercppyr c+so3 c⇌pyr c+tsul c
   mercppyr c Mercaptopyruvate + so3 c Sulfite <=> tsul c Thiosulfate + pyr c Pyruvate  (cytosol)
   Genes: NP_216807

263. coa c+nad c+pyr c→accoa c+co2 c+nadh c, EC 1.2.4.1, 1.2.1.51, 1.8.1.4, 2.3.1.12
   nad c Nicotinamide adenine dinucleotide + pyr c Pyruvate + coa c Coenzyme A => accoa c Acetyl-CoA + nadh c Nicotinamide adenine dinucleotide - reduced + co2 c CO2 CO2  (cytosol)
   Genes: NP_217012 and NP_217013 and NP_217229 and NP_217820 and YP_177756 and NP_215358 and YP_177910 and NP_214976

264. accoa c+glu L c→acglu c+coa c+h c, EC 2.3.1.1
   accoa c Acetyl-CoA + glu L c L-Glutamate => acglu c N-Acetyl-L-glutamate + h c H+ + coa c Coenzyme A  (cytosol)
   Genes: NP_216169

265. coa c+nad c+ppal c→h c+nadh c+ppcoa c, EC 1.2.1.87
   nad c Nicotinamide adenine dinucleotide + ppal c Propanal + coa c Coenzyme A => h c H+ + nadh c Nicotinamide adenine dinucleotide - reduced + ppcoa c Propanoyl-CoA  (cytosol)
   Genes: NP_215267 or YP_177953 or NP_214972 or NP_214737 or NP_215282 or NP_214748 or NP_216247 or NP_217374

266. h c+nadph c+o3xodecacp c→nadp c+h3decacp c
   o3xodecacp c 3-oxo-decanoyl-[acp] + h c H+ + nadph c Nicotinamide adenine dinucleotide phosphate - reduced => h3decacp c (3R)-3-hydroxydecanoyl-[acp] + nadp c Nicotinamide adenine dinucleotide phosphate  (cytosol)
   Genes: NP_217373 or NP_218019 or NP_215999 or NP_217601 or NP_215442 or NP_218047 or NP_215201 or YP_177905 or NP_215283 or NP_215660 or NP_215866 or NP_216457 or NP_216444 or NP_218065 or NP_218076 or NP_218066 or NP_214662 or NP_217266 or NP_216518

267. h c+nadph c+ttetdec2enoylacp c→nadp c+myrstacp c
   h c H+ + nadph c Nicotinamide adenine dinucleotide phosphate - reduced + ttetdec2enoylacp c Trans tetradec-2-enoyl-[acp] => nadp c Nicotinamide adenine dinucleotide phosphate + myrstacp c Myristoyl-[acp]  (cytosol)
   Genes: NP_218070 or NP_214535

268. h c+nadh c+isocaprecoa c→nad c+isocapcoa c
   h c H+ + nadh c Nicotinamide adenine dinucleotide - reduced + isocaprecoa c 2-Isocaprenoyl-CoA => nad c Nicotinamide adenine dinucleotide + isocapcoa c 2-Isocaproyl-CoA  (cytosol)
   Genes: NP_215266 or NP_217655 or NP_214645 or NP_215487 or NP_218021 or NP_216449 or NP_214914 or NP_215490 or NP_216195 or NP_217240 or NP_217016 or NP_217791 or NP_218079

269. h2o c+isocapcoa c→coa c+h c+isocap c
   isocapcoa c 2-Isocaproyl-CoA + h2o c H2O H2O => h c H+ + isocap c Isocaproate + coa c Coenzyme A  (cytosol)
   Genes: NP_217789

270. atp c+coa c+succ c⇌adp c+pi c+succoa c, EC 6.2.1.5
   succ c Succinate + atp c ATP C10H12N5O13P3 + coa c Coenzyme A <=> pi c Phosphate + adp c ADP C10H12N5O10P2 + succoa c Succinyl-CoA  (cytosol)
   Genes: NP_215466 and NP_215467

271. csn c+r1p c⇌cytd c+pi c, EC 2.4.2.2
   csn c Cytosine + r1p c Alpha-D-Ribose 1-phosphate <=> pi c Phosphate + cytd c Cytidine  (cytosol)
   Genes: NP_217831

272. pi c+uri c⇌r1p c+ura c, EC 2.4.2.2, 2.4.2.3
   pi c Phosphate + uri c Uridine <=> ura c Uracil + r1p c Alpha-D-Ribose 1-phosphate  (cytosol)
   Genes: NP_217831

273. gsn c+pi c⇌gua c+r1p c, EC 2.4.2.1, 2.4.2.15
   pi c Phosphate + gsn c Guanosine <=> gua c Guanine + r1p c Alpha-D-Ribose 1-phosphate  (cytosol)
   Genes: NP_217824

274. gua c+prpp c→gmp c+ppi c, EC 2.4.2.7, 2.4.2.8, 2.4.2.22
   gua c Guanine + prpp c 5-Phospho-alpha-D-ribose 1-diphosphate => gmp c GMP C10H12N5O8P + ppi c Diphosphate  (cytosol)
   Genes: NP_218141

275. atp c+gmp c⇌adp c+gdp c, EC 2.7.4.8
   gmp c GMP C10H12N5O8P + atp c ATP C10H12N5O13P3 <=> adp c ADP C10H12N5O10P2 + gdp c GDP C10H12N5O11P2  (cytosol)
   Genes: NP_215905

276. pi c+xtsn c⇌r1p c+xan c, EC 2.4.2.1
   pi c Phosphate + xtsn c Xanthosine <=> r1p c Alpha-D-Ribose 1-phosphate + xan c Xanthine  (cytosol)
   Genes: NP_217824

277. pi c+nicrns c⇌h c+ncam c+r1p c
   pi c Phosphate + nicrns c Nicotinate D-ribonucleoside <=> ncam c Nicotinamide + h c H+ + r1p c Alpha-D-Ribose 1-phosphate  (cytosol)
   Genes: NP_217824

278. adp c+atp c+4.0h c→ppi c+p1p3b5adtp c
   adp c ADP C10H12N5O10P2 + 4 h c H+ + atp c ATP C10H12N5O13P3 => p1p3b5adtp c P1,P3-Bis(5-adenosyl) triphosphate + ppi c Diphosphate  (cytosol)
   Genes: NP_218115

279. h c+malacp c+dodecacp c→co2 c+hacp c+oxo3myristacp c
   h c H+ + malacp_c_Malonyl acyl carrier protein + dodecacp c Dodecanoyl-[acp] => oxo3myristacp c 3-oxo-myristoyl-[acp] + co2 c CO2 CO2 + hacp c Holo[acp]  (cytosol)
   Genes: NP_216761 and NP_216762 and NP_215047

280. h c+nadph c+oxo3myristacp c→nadp c+m3yristacp c
   h c H+ + nadph c Nicotinamide adenine dinucleotide phosphate - reduced + oxo3myristacp c 3-oxo-myristoyl-[acp] => m3yristacp c (3R)-3-hydroxymyristoyl-[acp] + nadp c Nicotinamide adenine dinucleotide phosphate  (cytosol)
   Genes: NP_217373 or NP_218019 or NP_215999 or NP_217601 or NP_215442 or NP_218047 or NP_215201 or YP_177905 or NP_215283 or NP_215660 or NP_215866 or NP_216457 or NP_216444 or NP_218065 or NP_218076 or NP_218066 or NP_214662 or NP_217266 or NP_216518

281. 4.0h c+uppg3 c→4.0co2 c+cpppg3 c, EC 4.1.1.37
   4 h c H+ + uppg3 c Uroporphyrinogen III => 4 co2 c CO2 CO2 + cpppg3 c Coproporphyrinogen III  (cytosol)
   Genes: NP_217194

282. 2.0amet c+cpppg3 c→2.0co2 c+2.0dad 5 c+2.0met L c+pppg9 c, EC 1.3.98.3, 1.3.99.22
   cpppg3 c Coproporphyrinogen III + 2 amet c S-Adenosyl-L-methionine => 2 co2 c CO2 CO2 + 2 met L c L-Methionine + 2 dad 5 c 5'-Deoxyadenosine + pppg9 c Protoporphyrinogen IX  (cytosol)
   Genes: NP_216904

283. h2o2 c+met L c→h2o c+metox R c
   h2o2 c Hydrogen peroxide + met L c L-Methionine => metox R c L methionine R oxide C5H11NO3S + h2o c H2O H2O  (cytosol)
   Genes: NP_217190

284. trdrd c+metox R c→h2o c+met L c+trdox c
   metox R c L methionine R oxide C5H11NO3S + trdrd c Reduced thioredoxin => met L c L-Methionine + trdox c Oxidized thioredoxin + h2o c H2O H2O  (cytosol)
   Genes: NP_217190

285. h2o c+met L c→2obut c+nh4 c+ch4s c, EC 4.4.1.11
   met L c L-Methionine + h2o c H2O H2O => 2obut c 2-Oxobutanoate + nh4 c Ammonium + ch4s c Methanethiol CH4S  (cytosol)
   Genes: NP_214905 or NP_215595 or NP_217857

286. h2o c+suchms c⇌2obut c+h c+nh4 c+succ c, EC 2.5.1.48, 4.2.99.9
   suchms c O-Succinyl-L-homoserine + h2o c H2O H2O <=> h c H+ + 2obut c 2-Oxobutanoate + succ c Succinate + nh4 c Ammonium  (cytosol)
   Genes: NP_214905 or NP_215595 or NP_217857

287. 2.0h2o c+nad c+glcurn c⇌glcr c+3.0h c+nadh c, EC 1.2.1.3
   glcurn_c_D Glucurone C6H8O6 + nad c Nicotinamide adenine dinucleotide + 2 h2o c H2O H2O <=> 3 h c H+ + nadh c Nicotinamide adenine dinucleotide - reduced + glcr c D-Glucarate  (cytosol)
   Genes: NP_215267 or YP_177953 or NP_214972 or NP_215703 or NP_214737 or NP_215282 or NP_214748 or NP_214661 or NP_217374 or NP_216247

288. 1pyr5c c+2.0h c+nadph c→nadp c+pro L c, EC 1.5.1.2
   2 h c H+ + nadph c Nicotinamide adenine dinucleotide phosphate - reduced + 1pyr5c c 1-Pyrroline-5-carboxylate => pro L c L-Proline + nadp c Nicotinamide adenine dinucleotide phosphate  (cytosol)
   Genes: NP_215014

289. nad c+pro L c→1pyr5c c+2.0h c+nadh c, EC 1.5.1.2, 1.5.99.8
   pro L c L-Proline + nad c Nicotinamide adenine dinucleotide => 2 h c H+ + nadh c Nicotinamide adenine dinucleotide - reduced + 1pyr5c c 1-Pyrroline-5-carboxylate  (cytosol)
   Genes: NP_215704

290. 1pyr5c c+2.0h2o c+nad c→glu L c+h c+nadh c, EC 1.2.1.88, 1.5.1.12
   nad c Nicotinamide adenine dinucleotide + 1pyr5c c 1-Pyrroline-5-carboxylate + 2 h2o c H2O H2O => h c H+ + nadh c Nicotinamide adenine dinucleotide - reduced + glu L c L-Glutamate  (cytosol)
   Genes: NP_215267 or YP_177953 or NP_214972 or NP_215703 or NP_214737 or NP_215282 or NP_214748 or NP_216247 or NP_217374

291. glu L c+imacp c→akg c+hisp c, EC 2.6.1.9
   glu L c L-Glutamate + imacp c 3-(Imidazol-4-yl)-2-oxopropyl phosphate => akg c 2-Oxoglutarate + hisp c L-Histidinol phosphate  (cytosol)
   Genes: YP_177823 or NP_218289

292. 4abut c+akg c→glu L c+sucsal c, EC 2.6.1.19
   4abut c 4-Aminobutanoate + akg c 2-Oxoglutarate => sucsal c Succinic semialdehyde + glu L c L-Glutamate  (cytosol)
   Genes: NP_216171 or NP_217105 or NP_217807 or NP_217846

293. g3p c+gln L c+ru5p D c⇌glu L c+h c+3.0h2o c+pi c+pydx5p c, EC 4.3.3.6
   g3p c Glyceraldehyde 3-phosphate + ru5p D c D-Ribulose 5-phosphate + gln L c L-Glutamine <=> pi c Phosphate + pydx5p c Pyridoxal 5'-phosphate + h c H+ + glu L c L-Glutamate + 3 h2o c H2O H2O  (cytosol)
   Genes: NP_217120 and NP_217122

294. atp c+dhpt c+glu L c→adp c+dhf c+h c+pi c, EC 6.3.2.17, 6.3.2.12
   dhpt c Dihydropteroate + glu L c L-Glutamate + atp c ATP C10H12N5O13P3 => pi c Phosphate + adp c ADP C10H12N5O10P2 + h c H+ + dhf c 7,8-Dihydrofolate  (cytosol)
   Genes: NP_216963

295. histd c+nad c⇌h c+nadh c+histda c
   histd c L-Histidinol + nad c Nicotinamide adenine dinucleotide <=> h c H+ + nadh c Nicotinamide adenine dinucleotide - reduced + histda c L-histidinal  (cytosol)
   Genes: NP_216115

296. h c+hx2coa c+nadh c→hxcoa c+nad c, EC 1.3.1.44
   h c H+ + nadh c Nicotinamide adenine dinucleotide - reduced + hx2coa c Trans-Hex-2-enoyl-CoA => hxcoa c Hexanoyl-CoA (n-C6:0CoA) + nad c Nicotinamide adenine dinucleotide  (cytosol)
   Genes: NP_215266 or NP_217655 or NP_215487 or NP_218021 or NP_218022 or NP_216449 or NP_214914 or NP_215490 or NP_216195 or NP_217240 or NP_218060 or NP_217305 or NP_217016 or NP_216450 or NP_218077 or NP_217791 or NP_218079

297. h2o c+nad c+hpal c→2.0h c+nadh c+hpa c
   hpal c Heptanal C7H14O + nad c Nicotinamide adenine dinucleotide + h2o c H2O H2O => 2 h c H+ + nadh c Nicotinamide adenine dinucleotide - reduced + hpa c Heptanoate C7H13O2  (cytosol)
   Genes: NP_215267 or YP_177953 or NP_214972 or NP_215703 or NP_214737 or NP_215282 or NP_214748 or NP_214661 or NP_216247 or NP_217374

298. dad 2 c+h c+h2o c→din c+nh4 c, EC 3.5.4.4
   h c H+ + dad 2 c Deoxyadenosine + h2o c H2O H2O => din c Deoxyinosine + nh4 c Ammonium  (cytosol)
   Genes: NP_217830

299. atp c+nh4 c+utp c→adp c+ctp c+2.0h c+pi c, EC 6.3.4.2
   utp c UTP C9H11N2O15P3 + atp c ATP C10H12N5O13P3 + nh4 c Ammonium => pi c Phosphate + adp c ADP C10H12N5O10P2 + 2 h c H+ + ctp c CTP C9H12N3O14P3  (cytosol)
   Genes: NP_216215

300. 4ppan c+ctp c+cys L c→4ppcys c+cmp c+h c+ppi c, EC 6.3.2.5
   4ppan c D-4'-Phosphopantothenate + ctp c CTP C9H12N3O14P3 + cys L c L-Cysteine => h c H+ + cmp c CMP C9H12N3O8P + ppi c Diphosphate + 4ppcys c N-((R)-4-Phosphopantothenoyl)-L-cysteine  (cytosol)
   Genes: NP_215907

301. 4ppcys c+h c→co2 c+pan4p c, EC 4.1.1.36
   h c H+ + 4ppcys c N-((R)-4-Phosphopantothenoyl)-L-cysteine => pan4p c Pantetheine 4'-phosphate + co2 c CO2 CO2  (cytosol)
   Genes: NP_215907

302. atp c+fmn c+h c→fad c+ppi c, EC 2.7.7.2
   h c H+ + fmn c FMN C17H19N4O9P + atp c ATP C10H12N5O13P3 => fad c Flavin adenine dinucleotide oxidized + ppi c Diphosphate  (cytosol)
   Genes: NP_217302

303. fad c+m2bcoa c→fadh2 c+4.0h c+2mb2coa c
   m2bcoa c 2-methylbutanoyl-CoA + fad c Flavin adenine dinucleotide oxidized => 4 h c H+ + fadh2 c Flavin adenine dinucleotide reduced + 2mb2coa c Trans-2-Methylbut-2-enoyl-CoA  (cytosol)
   Genes: NP_217656 or NP_215266 or NP_217655 or NP_214645 or NP_215487 or NP_218021 or NP_218022 or NP_216449 or NP_214914 or NP_215490 or NP_216195 or NP_217240 or NP_217305 or NP_217016 or NP_216450 or NP_217791 or NP_218079

304. h c+h2o c+5mcsn c→nh4 c+thym c, EC 3.5.4.1
   h c H+ + 5mcsn c 5-Methylcytosine + h2o c H2O H2O => thym c Thymine C5H6N2O2 + nh4 c Ammonium  (cytosol)
   Genes: NP_218269

305. atp c+h c+hco3 c+nh4 c⇌adp c+cbp c+pi c
   h c H+ + atp c ATP C10H12N5O13P3 + nh4 c Ammonium + hco3 c Bicarbonate => pi c Phosphate + adp c ADP C10H12N5O10P2 + cbp c Carbamoyl phosphate  (cytosol)
   Genes: NP_215899 and YP_177804 Closed in the default model.

306. cbp c+orn L c⇌citr L c+h c+pi c, EC 2.1.3.3
   orn__L_c_L Ornithine C5H13N2O2 + cbp c Carbamoyl phosphate <=> pi c Phosphate + h c H+ + citr L c L-Citrulline  (cytosol)
   Genes: NP_216172 or NP_215896

307. asp L c+atp c+citr L c→amp c+argsuc c+h c+ppi c, EC 6.3.4.5
   citr L c L-Citrulline + asp L c L-Aspartate + atp c ATP C10H12N5O13P3 => amp c AMP C10H12N5O7P + argsuc c N(omega)-(L-Arginino)succinate + h c H+ + ppi c Diphosphate  (cytosol)
   Genes: NP_216174

308. argsuc c⇌arg L c+fum c, EC 4.3.2.1
   argsuc c N(omega)-(L-Arginino)succinate <=> arg L c L-Arginine + fum c Fumarate  (cytosol)
   Genes: NP_216175

309. dcamp c⇌amp c+fum c, EC 4.3.2.2
   dcamp c N6-(1,2-Dicarboxyethyl)-AMP <=> amp c AMP C10H12N5O7P + fum c Fumarate  (cytosol)
   Genes: NP_215291

310. fum c+h2o c⇌mal L c, EC 4.2.1.2
   fum c Fumarate + h2o c H2O H2O <=> mal L c L-Malate  (cytosol)
   Genes: NP_215614

311. 25aics c⇌aicar c+fum c, EC 4.3.2.2
   25aics c (S)-2-[5-Amino-1-(5-phospho-D-ribosyl)imidazole-4-carboxamido]succinate <=> aicar c 5-Amino-1-(5-Phospho-D-ribosyl)imidazole-4-carboxamide + fum c Fumarate  (cytosol)
   Genes: NP_215291

312. glyald c+h2o c+nad c⇌glyc R c+2.0h c+nadh c, EC 1.2.1.3
   glyald c D-Glyceraldehyde + nad c Nicotinamide adenine dinucleotide + h2o c H2O H2O <=> 2 h c H+ + nadh c Nicotinamide adenine dinucleotide - reduced + glyc R c (R)-Glycerate  (cytosol)
   Genes: NP_215267 or YP_177953 or NP_214972 or NP_215703 or NP_215282 or NP_214737 or NP_214748 or NP_214661 or NP_217374 or NP_216247

313. glyc R c+nad c⇌h c+nadh c+2h3opp c, EC 1.1.1.60
   glyc R c (R)-Glycerate + nad c Nicotinamide adenine dinucleotide <=> h c H+ + nadh c Nicotinamide adenine dinucleotide - reduced + 2h3opp c 2 Hydroxy 3 oxopropanoate C3H3O4  (cytosol)
   Genes: NP_215265

314. 2.0ala D c+atp c⇌adp c+alaala c+h c+pi c, EC 6.3.2.4
   2 ala D c D-Alanine + atp c ATP C10H12N5O13P3 <=> pi c Phosphate + adp c ADP C10H12N5O10P2 + h c H+ + alaala c D-Alanyl-D-alanine  (cytosol)
   Genes: NP_217497

315. alaala c+atp c+ugmd c→adp c+h c+pi c+ugmda c, EC 6.3.2.10
   alaala c D-Alanyl-D-alanine + ugmd c UDP-N-acetylmuramoyl-L-alanyl-D-gamma-glutamyl-meso-2,6-diaminopimelate + atp c ATP C10H12N5O13P3 => pi c Phosphate + adp c ADP C10H12N5O10P2 + h c H+ + ugmda c UDP-N-acetylmuramoyl-L-alanyl-D-glutamyl-meso-2,6-diaminopimeloyl-D-alanyl-D-alanine  (cytosol)
   Genes: NP_216673

316. h c+nadph c+b2eacp c→nadp c+butacp c
   h c H+ + nadph c Nicotinamide adenine dinucleotide phosphate - reduced + b2eacp c But-2-enoyl-[acyl-carrier protein] => nadp c Nicotinamide adenine dinucleotide phosphate + butacp c Butyryl acyl carrier protein  (cytosol)
   Genes: NP_218070 or NP_214535

317. h c+nadph c+toct2enacp c→nadp c+octacp c
   h c H+ + nadph c Nicotinamide adenine dinucleotide phosphate - reduced + toct2enacp c Trans oct-2-enoyl-[acp] => nadp c Nicotinamide adenine dinucleotide phosphate + octacp c Octanoyl acyl carrier protein  (cytosol)
   Genes: NP_217373 or NP_218019 or NP_215999 or NP_217601 or NP_215442 or NP_218047 or NP_215201 or YP_177905 or NP_215283 or NP_215660 or NP_215866 or NP_216457 or NP_216444 or NP_218065 or NP_218076 or NP_218066 or NP_214662 or NP_217266 or NP_216518

318. 2.0h c+h2o c+urea c⇌co2 c+2.0nh4 c, EC 3.5.1.5
   2 h c H+ + urea c Urea CH4N2O + h2o c H2O H2O <=> co2 c CO2 CO2 + 2 nh4 c Ammonium  (cytosol)
   Genes: NP_216364 and NP_216365 and NP_216366

319. atp c+gtp c+6.0h c→amp c+pppgpp c
   6 h c H+ + atp c ATP C10H12N5O13P3 + gtp c GTP C10H12N5O14P3 => amp c AMP C10H12N5O7P + pppgpp c PppGpp  (cytosol)
   Genes: NP_217099

320. h2o c+pppgpp c→8.0h c+pi c+ppgpp c
   pppgpp c PppGpp + h2o c H2O H2O => pi c Phosphate + ppgpp c Guanosine 3',5'-bis(diphosphate) + 8 h c H+  (cytosol)
   Genes: NP_215010 or NP_215542

321. dcyt c+h c+h2o c→duri c+nh4 c, EC 3.5.4.5
   h c H+ + dcyt c Deoxycytidine + h2o c H2O H2O => duri c Deoxyuridine + nh4 c Ammonium  (cytosol)
   Genes: NP_217832

322. 23ddhb c+nad c⇌23dhb c+h c+nadh c, EC 1.3.1.28
   nad c Nicotinamide adenine dinucleotide + 23ddhb c 2,3-Dihydro-2,3-dihydroxybenzoate <=> h c H+ + nadh c Nicotinamide adenine dinucleotide - reduced + 23dhb c 2,3-Dihydroxybenzoate  (cytosol)
   Genes: NP_215279 or NP_217373 or NP_218019 or NP_215999 or NP_217601 or NP_215442 or NP_218047 or NP_215201 or YP_177905 or NP_215283 or NP_215660 or NP_215866 or NP_216457 or NP_216444 or NP_218076 or NP_218065 or NP_218066 or NP_214662 or NP_217266 or NP_216518

323. h c+nadph c+dodec2enacp c→nadp c+dodecacp c
   h c H+ + nadph c Nicotinamide adenine dinucleotide phosphate - reduced + dodec2enacp c (2E)-dodec-2-enoyl-[acp] => nadp c Nicotinamide adenine dinucleotide phosphate + dodecacp c Dodecanoyl-[acp]  (cytosol)
   Genes: NP_218070 or NP_214535

324. nad c+dccoa c⇌dc2coa c+h c+nadh c, EC 1.3.99.3
   dccoa c Decanoyl CoA C31H50N7O17P3S + nad c Nicotinamide adenine dinucleotide <=> h c H+ + nadh c Nicotinamide adenine dinucleotide - reduced + dc2coa c Trans-Dec-2-enoyl-CoA  (cytosol)
   Genes: NP_215266 or NP_217655 or NP_215487 or NP_218021 or NP_218022 or NP_216449 or NP_214914 or NP_215490 or NP_216195 or NP_217240 or NP_218060 or NP_217305 or NP_217016 or NP_216450 or NP_218077 or NP_217791 or NP_218079

325. 3hdcoa c⇌dc2coa c+h2o c, EC 4.2.1.17, 4.2.1.74
   3hdcoa c (S)-3-Hydroxydecanoyl-CoA <=> dc2coa c Trans-Dec-2-enoyl-CoA + h2o c H2O H2O  (cytosol)
   Genes: NP_215420 or NP_215586 or NP_215658 or NP_215486 or NP_215657 or NP_218033 or NP_217347 or NP_214736 or NP_218291 or NP_217555 or NP_217195

326. asp L c+h c→ala B c+co2 c, EC 4.1.1.15, 4.1.1.11
   h c H+ + asp L c L-Aspartate => ala B c Beta-Alanine + co2 c CO2 CO2  (cytosol)
   Genes: NP_218118

327. ala B c+atp c+pant R c→amp c+h c+pnto R c+ppi c, EC 6.3.2.1
   ala B c Beta-Alanine + pant R c (R)-Pantoate + atp c ATP C10H12N5O13P3 => amp c AMP C10H12N5O7P + h c H+ + pnto R c (R)-Pantothenate + ppi c Diphosphate  (cytosol)
   Genes: NP_218119

328. nad c+sbt6p c⇌f6p c+h c+nadh c, EC 1.1.1.140
   nad c Nicotinamide adenine dinucleotide + sbt6p c D-Sorbitol 6-phosphate <=> h c H+ + nadh c Nicotinamide adenine dinucleotide - reduced + f6p c D-Fructose 6-phosphate  (cytosol)
   Genes: NP_215866 or NP_215999 or NP_216444 or NP_215283 or NP_216518

329. g6p B c⇌f6p c, EC 5.3.1.9
   g6p B c Beta D glucose 6 phosphate C6H11O9P <=> f6p c D-Fructose 6-phosphate  (cytosol)
   Genes: NP_215461

330. f6p c+gln L c→gam6p c+glu L c, EC 2.6.1.16
   f6p c D-Fructose 6-phosphate + gln L c L-Glutamine => gam6p c D-Glucosamine 6-phosphate + glu L c L-Glutamate  (cytosol)
   Genes: NP_217953

331. gam1p c⇌gam6p c, EC 5.4.2.10
   gam1p c D-Glucosamine 1-phosphate <=> gam6p c D-Glucosamine 6-phosphate  (cytosol)
   Genes: NP_217774 or NP_217958

332. atp c+gln L c+h2o c+hco3 c⇌adp c+glu L c+h c+pi c+cmylphosph c
   atp c ATP C10H12N5O13P3 + h2o c H2O H2O + hco3 c Bicarbonate + gln L c L-Glutamine <=> pi c Phosphate + adp c ADP C10H12N5O10P2 + h c H+ + glu L c L-Glutamate + cmylphosph c Carbamoyl phosphate  (cytosol)
   Genes: YP_177804

333. asp L c+cmylphosph c→h c+pi c+ncmylasp c
   cmylphosph c Carbamoyl phosphate + asp L c L-Aspartate => pi c Phosphate + h c H+ + ncmylasp c N-carbamoyl-L-aspartate  (cytosol)
   Genes: NP_216172 or NP_215896

334. nad c+tartr L c⇌h c+nadh c+oxglyc c, EC 1.1.1.93
   nad c Nicotinamide adenine dinucleotide + tartr L c L-tartrate <=> h c H+ + nadh c Nicotinamide adenine dinucleotide - reduced + oxglyc_c_Oxaloglycolate C4H2O6  (cytosol)
   Genes: NP_217511

335. adp c+h c+pep c→atp c+pyr c, EC 2.7.1.40
   adp c ADP C10H12N5O10P2 + h c H+ + pep c Phosphoenolpyruvate => pyr c Pyruvate + atp c ATP C10H12N5O13P3  (cytosol)
   Genes: NP_216133

336. aspsa c+pyr c→23dhdp c+h c+2.0h2o c
   aspsa c L-Aspartate 4-semialdehyde + pyr c Pyruvate => 23dhdp c 2,3-Dihydrodipicolinate + h c H+ + 2 h2o c H2O H2O  (cytosol)
   Genes: NP_217269

337. 23dhdp c+h c+nadph c→nadp c+thdp c, EC 1.3.1.26
   23dhdp c 2,3-Dihydrodipicolinate + h c H+ + nadph c Nicotinamide adenine dinucleotide phosphate - reduced => thdp c 2,3,4,5-Tetrahydrodipicolinate + nadp c Nicotinamide adenine dinucleotide phosphate  (cytosol)
   Genes: NP_217289

338. h c+nadph c+so3 c→h2o c+h2s c+nadp c
   h c H+ + nadph c Nicotinamide adenine dinucleotide phosphate - reduced + so3 c Sulfite => nadp c Nicotinamide adenine dinucleotide phosphate + h2s c Hydrogen sulfide + h2o c H2O H2O  (cytosol)
   Genes: NP_216907

339. h2s c+achms c→ac c+h c+hcys L c, EC 2.5.1.49
   achms c O Acetyl L homoserine C6H11NO4 + h2s c Hydrogen sulfide => ac c Acetate + h c H+ + hcys L c L-Homocysteine  (cytosol)
   Genes: NP_214905 or NP_215595 or NP_217857

340. selencysthne c⇌h c+a2m2prpnte c+selenlhcys c
   selencysthne c L-selenocystathionine <=> h c H+ + a2m2prpnte c 2-aminoprop-2-enoate + selenlhcys c Seleno-L-homocysteine  (cytosol)
   Genes: NP_216810 or NP_214589

341. h c+h2o c+nad c+Pald c→nadh c+ppac c
   h c H+ + nad c Nicotinamide adenine dinucleotide + Pald c Phosphonoacetaldehyde + h2o c H2O H2O => nadh c Nicotinamide adenine dinucleotide - reduced + ppac c Phosphonoacetate  (cytosol)
   Genes: NP_215282 or NP_214748 or NP_214661

342. nadh c+diact c→nad c+actn R c
   diact_c_Diacetyl C4H6O2 + nadh c Nicotinamide adenine dinucleotide - reduced => actn R c R Acetoin C4H8O2 + nad c Nicotinamide adenine dinucleotide  (cytosol)
   Genes: NP_217373 or NP_218019 or NP_215999 or NP_217601 or NP_215442 or NP_218047 or NP_215201 or YP_177905 or NP_215283 or NP_215660 or NP_215866 or NP_216457 or NP_216444 or NP_218065 or NP_218076 or NP_218066 or NP_214662 or NP_217266 or NP_216518

343. h2o c+nad c+ptal c→2.0h c+nadh c+pta c, EC 1.2.1.3, 1.2.1.24, 1.2.1.19
   nad c Nicotinamide adenine dinucleotide + ptal c Pentanal + h2o c H2O H2O => 2 h c H+ + nadh c Nicotinamide adenine dinucleotide - reduced + pta c Pentanoate  (cytosol)
   Genes: NP_215267 or YP_177953 or NP_214972 or NP_215703 or NP_214737 or NP_215282 or NP_214748 or NP_214661 or NP_216247 or NP_217374

344. h c+nadph c+no2 c→h2o c+nadp c+nh4 c
   h c H+ + nadph c Nicotinamide adenine dinucleotide phosphate - reduced + no2 c Nitrite => nadp c Nicotinamide adenine dinucleotide phosphate + h2o c H2O H2O + nh4 c Ammonium  (cytosol)
   Genes: NP_216907

345. ala L c+h c+pmcoa c⇌8aonn c+co2 c+coa c, EC 2.3.1.47
   pmcoa c Pimeloyl-CoA + h c H+ + ala L c L-Alanine <=> 8aonn c 8-Amino-7-oxononanoate + co2 c CO2 CO2 + coa c Coenzyme A  (cytosol)
   Genes: YP_177822

346. 3mob c+coa c+nad c→co2 c+nadh c+ibcoa c, EC 1.2.1.25
   3mob c 3-Methyl-2-oxobutanoate + nad c Nicotinamide adenine dinucleotide + coa c Coenzyme A => nadh c Nicotinamide adenine dinucleotide - reduced + ibcoa c Isobutyryl-CoA + co2 c CO2 CO2  (cytosol)
   Genes: NP_217012 and NP_217011 and NP_217013 and NP_217229 and NP_217820 and YP_177756 and YP_177910 and NP_214976

347. o2 c+2.0ibcoa c→2.0h2o c+2.02mp2coa c, EC 1.3.99.2
   2 ibcoa c Isobutyryl-CoA + o2 c O2 O2 => 2 2mp2coa c 2-Methylprop-2-enoyl-CoA + 2 h2o c H2O H2O  (cytosol)
   Genes: NP_215266 or NP_217655 or NP_214645 or NP_214668 or NP_215487 or NP_218021 or NP_215862 or NP_216449 or NP_214914 or NP_215490 or NP_216195 or NP_217240 or NP_218060 or NP_217305 or NP_217016 or NP_216450 or NP_217791

348. h c+h2o c+2mp2coa c⇌hibcoa c, EC 4.2.1.17
   h c H+ + 2mp2coa c 2-Methylprop-2-enoyl-CoA + h2o c H2O H2O <=> hibcoa c S 3 Hydroxyisobutyryl CoA C25H38N7O18P3S  (cytosol)
   Genes: NP_215420 or NP_215586 or NP_215658 or NP_215486 or NP_215657 or NP_218033 or NP_217347 or NP_214736 or NP_218291 or NP_217555 or NP_217195

349. 2mecdp c+nadh c→h2mb4p c+h2o c+nad c
   nadh c Nicotinamide adenine dinucleotide - reduced + 2mecdp c 2-C-methyl-D-erythritol 2,4-cyclodiphosphate => nad c Nicotinamide adenine dinucleotide + h2mb4p c 1-hydroxy-2-methyl-2-(E)-butenyl 4-diphosphate + h2o c H2O H2O  (cytosol)
   Genes: NP_217384

350. h2o c+imp c+nad c→h c+nadh c+xmp c, EC 1.1.1.205
   imp c IMP C10H11N4O8P + nad c Nicotinamide adenine dinucleotide + h2o c H2O H2O => h c H+ + nadh c Nicotinamide adenine dinucleotide - reduced + xmp c Xanthosine 5'-phosphate  (cytosol)
   Genes: NP_216359 or NP_217928

351. h c+h2o c+cala c→ala B c+co2 c+nh4 c, EC 3.5.1.6
   h c H+ + cala c N-Carbamoyl-beta-alanine + h2o c H2O H2O => ala B c Beta-Alanine + co2 c CO2 CO2 + nh4 c Ammonium  (cytosol)
   Genes: NP_214994

352. air c+co2 c⇌5aizc c+h c, EC 4.1.1.21
   co2 c CO2 CO2 + air c 5-amino-1-(5-phospho-D-ribosyl)imidazole <=> h c H+ + 5aizc c 5-amino-1-(5-phospho-D-ribosyl)imidazole-4-carboxylate  (cytosol)
   Genes: NP_217792

353. cdp c+h c+pep c→ctp c+pyr c, EC 2.7.1.40
   h c H+ + cdp c CDP C9H12N3O11P2 + pep c Phosphoenolpyruvate => ctp c CTP C9H12N3O14P3 + pyr c Pyruvate  (cytosol)
   Genes: NP_216133

354. ctp c+f6p c→cdp c+fdp c+h c
   ctp c CTP C9H12N3O14P3 + f6p c D-Fructose 6-phosphate => h c H+ + fdp c D-Fructose 1,6-bisphosphate + cdp c CDP C9H12N3O11P2  (cytosol)
   Genes: NP_217526

355. atp c+cdp c⇌adp c+ctp c, EC 2.7.4.6
   cdp c CDP C9H12N3O11P2 + atp c ATP C10H12N5O13P3 <=> adp c ADP C10H12N5O10P2 + ctp c CTP C9H12N3O14P3  (cytosol)
   Genes: NP_216961

356. ctp c+tag6p D c→cdp c+h c+tagdp D c
   ctp c CTP C9H12N3O14P3 + tag6p D c D-Tagatose 6-phosphate => h c H+ + cdp c CDP C9H12N3O11P2 + tagdp D c D-Tagatose 1,6-biphosphate  (cytosol)
   Genes: NP_217526

357. atp c+g1p c+h c→adpglc c+ppi c, EC 2.7.7.27
   h c H+ + g1p c D-Glucose 1-phosphate + atp c ATP C10H12N5O13P3 => ppi c Diphosphate + adpglc c ADPglucose C16H23N5O15P2  (cytosol)
   Genes: NP_215729 or YP_177951

358. h c+tartr L c→co2 c+glyc R c, EC 4.1.1.73
   h c H+ + tartr L c L-tartrate => glyc R c (R)-Glycerate + co2 c CO2 CO2  (cytosol)
   Genes: NP_217511

359. cbp c+orn c⇌citr L c+h c+pi c, EC 2.1.3.3
   orn c Ornithine + cbp c Carbamoyl phosphate <=> pi c Phosphate + h c H+ + citr L c L-Citrulline  (cytosol)
   Genes: NP_216172

360. 3hbcoa c+4.0h c→h2o c+ctncoa c
   3hbcoa c (S)-3-Hydroxybutanoyl-CoA + 4 h c H+ => ctncoa c Crotonyl-CoA + h2o c H2O H2O  (cytosol)
   Genes: NP_215988 or NP_215420 or NP_218033 or NP_214736 or NP_218291 or NP_217555 or NP_217195 or NP_214970 or NP_215586 or NP_215658 or NP_215062 or NP_215657 or NP_218067

361. 5apru c+h c+nadph c→5aprbu c+nadp c, EC 1.1.1.193
   h c H+ + nadph c Nicotinamide adenine dinucleotide phosphate - reduced + 5apru c 5-Amino-6-(5'-phosphoribosylamino)uracil => nadp c Nicotinamide adenine dinucleotide phosphate + 5aprbu c 5-Amino-6-(5'-phosphoribitylamino)uracil  (cytosol)
   Genes: NP_215925

362. h c+nadh c+so3 c→h2o c+h2s c+nad c
   h c H+ + nadh c Nicotinamide adenine dinucleotide - reduced + so3 c Sulfite => nad c Nicotinamide adenine dinucleotide + h2s c Hydrogen sulfide + h2o c H2O H2O  (cytosol)
   Genes: NP_216907

363. h2s c+suchms c⇌hcys L c+succ c, EC 2.5.1.48
   suchms c O-Succinyl-L-homoserine + h2s c Hydrogen sulfide <=> hcys L c L-Homocysteine + succ c Succinate  (cytosol)
   Genes: NP_214905 or NP_215595 or NP_217857

364. 5mthf c+hcys L c→h c+met L c+thf c, EC 2.1.1.13
   hcys L c L-Homocysteine + 5mthf c 5-Methyltetrahydrofolate => h c H+ + met L c L-Methionine + thf c 5,6,7,8-Tetrahydrofolate  (cytosol)
   Genes: NP_215649

365. 25drapp c+h c+h2o c→5apru c+nh4 c, EC 3.5.4.26
   h c H+ + 25drapp c 2,5-Diamino-6-(ribosylamino)-4-(3H)-pyrimidinone 5'-phosphate + h2o c H2O H2O => 5apru c 5-Amino-6-(5'-phosphoribosylamino)uracil + nh4 c Ammonium  (cytosol)
   Genes: NP_215925

366. gdp c+h c+pep c→gtp c+pyr c, EC 2.7.1.40
   gdp c GDP C10H12N5O11P2 + h c H+ + pep c Phosphoenolpyruvate => pyr c Pyruvate + gtp c GTP C10H12N5O14P3  (cytosol)
   Genes: NP_216133

367. atp c+hco3 c+pyr c→adp c+h c+oaa c+pi c, EC 6.4.1.1
   pyr c Pyruvate + atp c ATP C10H12N5O13P3 + hco3 c Bicarbonate => pi c Phosphate + adp c ADP C10H12N5O10P2 + h c H+ + oaa c Oxaloacetate  (cytosol)
   Genes: NP_217483

368. h c+h2o c+25dhpp c→5apru c+nh4 c
   h c H+ + 25dhpp c 2 5 Diamino 6 hydroxy 4 5 phosphoribosylamino pyrimidine C9H14N5O8P + h2o c H2O H2O => 5apru c 5-Amino-6-(5'-phosphoribosylamino)uracil + nh4 c Ammonium  (cytosol)
   Genes: NP_215925

369. 26dap M c+h c→co2 c+lys L c, EC 4.1.1.20
   h c H+ + 26dap M c Meso-2,6-Diaminoheptanedioate => co2 c CO2 CO2 + lys L c L-Lysine  (cytosol)
   Genes: NP_215809

370. akg c+gln L c+h c+nadph c→2.0glu L c+nadp c, EC 1.4.1.13
   akg c 2-Oxoglutarate + h c H+ + nadph c Nicotinamide adenine dinucleotide phosphate - reduced + gln L c L-Glutamine => 2 glu L c L-Glutamate + nadp c Nicotinamide adenine dinucleotide phosphate  (cytosol)
   Genes: NP_218375 and NP_218376